# Cardiolipin Biosynthesis CL(i-13:0/a-25:0/i-14:0/i-22:0) (SMP0056721, PW057639)

Organism: Homo sapiens
Category: Disease

## Description
Cardiolipin (CL) is an important component of the inner mitochondrial membrane where it constitutes about 20% of the total lipid composition. It is essential for the optimal function of numerous enzymes that are involved in mitochondrial energy metabolism. (Wikipedia) Cardiolipin biosynthesis occurs mainly in the mitochondria, but there also exists an alternative synthesis route for CDP-diacylglycerol that takes place in the endoplasmic reticulum. This second route may supplement this pathway. All membrane-localized enzymes are coloured dark green in the image. First, dihydroxyacetone phosphate (or glycerone phosphate) from glycolysis is used by the cytosolic enzyme glycerol-3-phosphate dehydrogenase [NAD(+)] to synthesize sn-glycerol 3-phosphate. Second, the mitochondrial outer membrane enzyme glycerol-3-phosphate acyltransferase esterifies an acyl-group to the sn-1 position of sn-glycerol 3-phosphate to form 1-acyl-sn-glycerol 3-phosphate (lysophosphatidic acid or LPA). Third, the enzyme 1-acyl-sn-glycerol-3-phosphate acyltransferase converts LPA into phosphatidic acid (PA or 1,2-diacyl-sn-glycerol 3-phosphate) by esterifying an acyl-group to the sn-2 position of the glycerol backbone. PA is then transferred to the inner mitochondrial membrane to continue cardiolipin synthesis. Fourth, magnesium-dependent phosphatidate cytidylyltransferase catalyzes the conversion of PA into CDP-diacylglycerol. Fifth, CDP-diacylglycerol--glycerol-3-phosphate 3-phosphatidyltransferase synthesizes phosphatidylglycerophosphate (PGP). Sixth, phosphatidylglycerophosphatase and protein-tyrosine phosphatase dephosphorylates PGP to form phosphatidylglycerol (PG). Last, cardiolipin synthase catalyzes the synthesis of cardiolipin by transferring a phosphatidyl group from a second CDP-diacylglycerol to PG. It requires a divalent metal cation cofactor. Newly synthesized cardiolipins undergo remodeling, a process carried out by the enzyme tafazzin. A mutated tafazzin gene disrupts this post-synthetic remodeling and causes Barth syndrome (BTHS), an X-linked human disease (PMID: 16973164). BTHS patients seem to lack acyl specificity and consequently, many potential cardiolipin species can exist (PMID: 16226238).

## Steps
1. NADH + Dihydroxyacetone phosphate + Hydrogen Ion => NAD + Glycerol 3-phosphate; enzyme: Glycerol-3-phosphate dehydrogenase [NAD(+)], cytoplasmic (GPD1)
2. Isotridecanoyl-CoA + Glycerol 3-phosphate => Coenzyme A + LPA(i-13:0/0:0); enzyme: Glycerol-3-phosphate acyltransferase 1, mitochondrial (GPAM)
3. LPA(i-13:0/0:0) + Anteisopentacosanoyl-CoA => Coenzyme A + PA(i-13:0/a-25:0); enzyme: 1-acyl-sn-glycerol-3-phosphate acyltransferase epsilon (AGPAT5)
4. Cytidine triphosphate + PA(i-13:0/a-25:0) => CDP-DG(i-13:0/a-25:0) + Pyrophosphate; enzyme: Phosphatidate cytidylyltransferase 2 (CDS2); EC 2.7.7.41
5. CDP-DG(i-13:0/a-25:0) + Glycerol 3-phosphate => Cytidine monophosphate + PGP(i-13:0/a-25:0); enzyme: CDP-diacylglycerol--glycerol-3-phosphate 3-phosphatidyltransferase, mitochondrial (PGS1); EC 2.7.8.5
6. Water + PGP(i-13:0/a-25:0) => PG(i-13:0/a-25:0) + Phosphate; enzyme: Phosphatidylglycerophosphatase and protein-tyrosine phosphatase 1 (PTPMT1)
7. CDP-DG(i-14:0/i-22:0) + PG(i-13:0/a-25:0) => Cytidine monophosphate + CL(i-13:0/a-25:0/i-14:0/i-22:0); enzyme: Cardiolipin synthase (CRLS1)

## Linked pathways
Glycolysis via Dihydroxyacetone phosphate

## Proteins
Phosphatidate cytidylyltransferase 2 (CDS2, O95674); Cardiolipin synthase (CRLS1, Q9UJA2); CDP-diacylglycerol--glycerol-3-phosphate 3-phosphatidyltransferase, mitochondrial (PGS1, Q32NB8); Glycerol-3-phosphate acyltransferase 1, mitochondrial (GPAM, Q9HCL2); Glycerol-3-phosphate dehydrogenase [NAD(+)], cytoplasmic (GPD1, P21695); Phosphatidylglycerophosphatase and protein-tyrosine phosphatase 1 (PTPMT1, Q8WUK0); 1-acyl-sn-glycerol-3-phosphate acyltransferase epsilon (AGPAT5, Q9NUQ2)

## Metabolites
Anteisopentacosanoyl-CoA; CDP-DG(i-13:0/a-25:0); CDP-DG(i-14:0/i-22:0); CL(i-13:0/a-25:0/i-14:0/i-22:0); Coenzyme A; Cytidine monophosphate; Cytidine triphosphate; Dihydroxyacetone phosphate; Glycerol 3-phosphate; Hydrogen Ion; Isotridecanoyl-CoA; LPA(i-13:0/0:0); NAD; NADH; PA(i-13:0/a-25:0); PG(i-13:0/a-25:0); PGP(i-13:0/a-25:0); Phosphate; Pyrophosphate; Water

## References
PMID 16678169, PMID 21173190, PMID 22409430, PMID 18238778, PMID 16460752, PMID 24549054, PMID 7772607, PMID 14702039, PMID 17974005